One subsystem of AGORA2 Enterococcus faecium E2620, a genome-scale metabolic model of Enterococcus faecium E2620, version 2.01: 111 reactions and 17 genes.

reaction | equation | compartment | EC | gene rule | PMID
14-methyl-hexa-decanoyl-ACP[acyl-carrier-protein] transferase | 14-methyl-hexa-decanoyl-ACP + CoA <=> acyl carrier protein + fa12coa,Anteiso-C17:0 CoA Anteisoheptadecanoyl-CoA | cytosol | 2.3.1.180 | OKI_RS08845 | -
2-methylbutanoyl-CoA[acyl-carrier-protein] transferase | 2-methylbutanoyl-CoA(4-) + acyl carrier protein <=> 2-methylbutanoyl-ACP,2-methylbutyryl-ACP + CoA | cytosol | 2.3.1.180 | OKI_RS08845 | -
12-methyl-tetra-decanoyl-ACP[acyl-carrier-protein] transferase | 12-methyl-tetra-decanoyl-ACP + CoA <=> acyl carrier protein + fa4coa,Anteiso-C15:0 CoA Anteisopentadecanoyl-CoA | cytosol | 2.3.1.180 | OKI_RS08845 | -
2-methylpropionyl-CoA[acyl-carrier-protein] transferase | acyl carrier protein + isobutyryl-CoA(4-) <=> 2-methylpropionyl-ACP,isobutyryl-ACP + CoA | cytosol | 2.3.1.180 | OKI_RS08845 | -
14-methyl-pentadecanoyl-ACP[acyl-carrier-protein] transferase | 14-methyl-pentadecanoyl-ACP + CoA <=> acyl carrier protein + fa6coa,Iso-C16:0 CoA Isohexadecanoyl-CoA | cytosol | 2.3.1.180 | OKI_RS08845 | -
15-methyl-hexa-decanoyl-ACP[acyl-carrier-protein] transferase | 15-methyl-hexa-decanoyl-ACP + CoA <=> acyl carrier protein + fa11coa, Iso-C17:0 CoA Isoheptadecanoyl-CoA | cytosol | 2.3.1.180 | OKI_RS08845 | -
13-methyl-tetra-decanoyl-ACP[acyl-carrier-protein] transferase | 13-methyl-tetra-decanoyl-ACP + CoA <=> acyl carrier protein + fa3coa,Iso-C15:0 CoA Isopentadecanoyl-CoA | cytosol | 2.3.1.180 | OKI_RS08845 | -
12-methyl-tridecanoyl-ACP[acyl-carrier-protein] transferase | 12-methyl-tridecanoyl-ACP + CoA <=> acyl carrier protein + fa1coa,Iso-C14:0 CoA Isotetradecanoyl-CoA | cytosol | 2.3.1.180 | OKI_RS08845 | -
3-methylbutanoyl-CoA[acyl-carrier-protein] transferase | acyl carrier protein + Isovaleryl-CoA <=> 3-methylbutanoyl-ACP,isovaleryl-ACP + CoA | cytosol | 2.3.1.180 | OKI_RS08845 | -
hexadecanoyl-ACP[acyl-carrier-protein] transferase | CoA + Palmitoyl-ACP (n-C16:0ACP) <=> acyl carrier protein + Palmitoyl-CoA (n-C16:0CoA) | cytosol | 2.3.1.180 | OKI_RS08845 | -
stearyl-ACP[acyl-carrier-protein] transferase | CoA + Octadecanoyl-ACP (n-C18:0ACP) <=> acyl carrier protein + Stearoyl-CoA (n-C18:0CoA) | cytosol | 2.3.1.180 | OKI_RS08845 | -
tetradecanoyl-ACP[acyl-carrier-protein] transferase | CoA + Myristoyl-ACP (n-C14:0ACP) <=> acyl carrier protein + Tetradecanoyl-CoA (n-C14:0CoA) | cytosol | 2.3.1.180 | OKI_RS08845 | -
myristoyl-1-acylglycerol-3-phosphate O-acyltransferase | 1-tetradecanoyl-sn-glycerol 3-phosphate + Tetradecanoyl-CoA (n-C14:0CoA) => CoA + 1,2-ditetradecanoyl-sn-glycerol 3-phosphate | cytosol | 2.3.1.51 | OKI_RS06650 | -
CDP-diacylglycerol synthetase (n-C14:0) | CTP + H+ + 1,2-ditetradecanoyl-sn-glycerol 3-phosphate => CDP-1,2-ditetradecanoylglycerol + Diphosphate | cytosol | 2.7.7.41 | OKI_RS12425 | -
Phosphatidylglycerol synthase (n-C14:0) | CDP-1,2-ditetradecanoylglycerol + Glycerol 3-phosphate => CMP + H+ + Phosphatidylglycerophosphate (ditetradecanoyl, n-C14:0) | cytosol | 2.7.8.5 | OKI_RS15600 or OKI_RS18320 | -
stearoyl-1-acylglycerol-3-phosphate O-acyltransferase | 1-octadecanoyl-sn-glycerol 3-phosphate + Stearoyl-CoA (n-C18:0CoA) => CoA + 1,2-dioctadecanoyl-sn-glycerol 3-phosphate | cytosol | 2.3.1.51 | OKI_RS06650 | -
CDP-diacylglycerol synthetase (n-C18:0) | CTP + H+ + 1,2-dioctadecanoyl-sn-glycerol 3-phosphate => CDP-1,2-dioctadecanoylglycerol + Diphosphate | cytosol | 2.7.7.41 | OKI_RS12425 | -
Phosphatidylglycerol synthase (n-C18:0) | CDP-1,2-dioctadecanoylglycerol + Glycerol 3-phosphate => CMP + H+ + Phosphatidylglycerophosphate (dioctadecanoyl, n-C18:0) | cytosol | 2.7.8.5 | OKI_RS18320 or OKI_RS15600 | -
phosphatidylglycerol phosphate phosphatase (n-C18:0) | H2O + Phosphatidylglycerophosphate (dioctadecanoyl, n-C18:0) => Phosphatidylglycerol (dioctadecanoyl, n-C18:0) + phosphate | cytosol | 3.1.3.27 | - | -
stearoyl-cardiolipin synthase | 2 Phosphatidylglycerol (dioctadecanoyl, n-C18:0) <=> cardiolipin (tetraoctadecanoyl, n-C18:0) + Glycerol | cytosol | 2.7.8.- | OKI_RS13485 or OKI_RS09290 | -
myristoyl-cardiolipin synthase | 2 Phosphatidylglycerol (ditetradecanoyl, n-C14:0) <=> cardiolipin (tetratetradecanoyl, n-C14:0) + Glycerol | cytosol | 2.7.8.- | OKI_RS09290 or OKI_RS13485 | -
palmitoyl-cardiolipin synthase | 2 Phosphatidylglycerol (dihexadecanoyl, n-C16:0) <=> cardiolipin (tetrahexadecanoyl, n-C16:0) + Glycerol | cytosol | 2.7.8.- | OKI_RS13485 or OKI_RS09290 | -
anteisopentadecanoyl-cardiolipin synthase | 2 Phosphatidylglycerol (12-methyl-tetradecanoyl, anteiso-C15) <=> cardiolipin (12-methyl-tetradecanoyl, anteiso-C15) + Glycerol | cytosol | 2.7.8.- | OKI_RS09290 or OKI_RS13485 | -
anteisoheptadecanoyl-cardiolipin synthase | 2 Phosphatidylglycerol (14-methyl-hexadecanoyl, anteiso-C17) <=> cardiolipin (14-methyl-hexadecanoyl, anteiso-C17) + Glycerol | cytosol | 2.7.8.- | OKI_RS13485 or OKI_RS09290 | -
isotetradecanoyl-cardiolipin synthase | 2 Phosphatidylglycerol (12-methyltridecanoyl, iso-C14) <=> cardiolipin (12-methyl-tridecanoyl, iso-C14) + Glycerol | cytosol | 2.7.8.- | OKI_RS13485 or OKI_RS09290 | -
isopentadecanoyl-cardiolipin synthase | 2 Phosphatidylglycerol (13-methyltetradecanoyl, iso-C15) <=> cardiolipin (13-methyl-tetradecanoyl, iso-C15) + Glycerol | cytosol | 2.7.8.- | OKI_RS09290 or OKI_RS13485 | -
isohexadecanoyl-cardiolipin synthase | 2 Phosphatidylglycerol (14-methylpentadecanoyl, iso-C16) <=> cardiolipin (14-methyl-pentadecanoyl, iso-C16) + Glycerol | cytosol | 2.7.8.- | OKI_RS13485 or OKI_RS09290 | -
isoheptadecanoyl-cardiolipin synthase | 2 Phosphatidylglycerol (15-methyl-hexadecanoyl, iso-C17) <=> cardiolipin (15-methyl-hexadecanoyl, iso-C17) + Glycerol | cytosol | 2.7.8.- | OKI_RS13485 or OKI_RS09290 | -
Glycerol Kinase | ATP + Glycerol => ADP + Glycerol 3-phosphate + H+ | cytosol | 2.7.1.30 | OKI_RS15620 | -
glycerol-3-phosphate acyltransferase (C12:0) | Dodecanoyl-ACP (n-C12:0ACP) + Glycerol 3-phosphate => 1-acyl-sn-glycerol 3-phosphate(2-) + acyl carrier protein | cytosol | 2.3.1.15 | OKI_RS17050 and OKI_RS09645 | -
1-tetradecanoyl-sn-glycerol 3-phosphate O-acyltransferase (n-C12:0) | 1-acyl-sn-glycerol 3-phosphate(2-) + Dodecanoyl-ACP (n-C12:0ACP) => acyl carrier protein + 1,2-didodecanoyl-sn-glycerol 3-phosphate | cytosol | 2.3.1.51 | OKI_RS06650 | -
CDP-diacylglycerol synthetase (n-C12:0) | CTP + H+ + 1,2-didodecanoyl-sn-glycerol 3-phosphate => CDP-1,2-didodecanoylglycerol + Diphosphate | cytosol | 2.7.7.41 | OKI_RS12425 | -
Phosphatidylglycerol synthase (n-C12:0) | CDP-1,2-didodecanoylglycerol + Glycerol 3-phosphate => CMP + H+ + Phosphatidylglycerophosphate (didodecanoyl, n-C12:0) | cytosol | 2.7.8.5 | OKI_RS18320 or OKI_RS15600 | -
glycerol-3-phosphate acyltransferase (C14:0) | Glycerol 3-phosphate + Myristoyl-ACP (n-C14:0ACP) => 1-tetradecanoyl-sn-glycerol 3-phosphate + acyl carrier protein | cytosol | 2.3.1.15 | OKI_RS09645 and OKI_RS17050 | -
1-tetradecanoyl-sn-glycerol 3-phosphate O-acyltransferase (n-C14:0) | 1-tetradecanoyl-sn-glycerol 3-phosphate + Myristoyl-ACP (n-C14:0ACP) => acyl carrier protein + 1,2-ditetradecanoyl-sn-glycerol 3-phosphate | cytosol | 2.3.1.51 | OKI_RS06650 | -
glycerol-3-phosphate acyltransferase (C14:1) | Glycerol 3-phosphate + cis-tetradec-7-enoyl-[acyl-carrier protein] (n-C14:1) => 1-tetradec-7-enoyl-sn-glycerol 3-phosphate + acyl carrier protein | cytosol | 2.3.1.15 | OKI_RS17050 and OKI_RS09645 | -
1-tetradec-7-enoyl-sn-glycerol 3-phosphate O-acyltransferase (n-C14:1) | 1-tetradec-7-enoyl-sn-glycerol 3-phosphate + cis-tetradec-7-enoyl-[acyl-carrier protein] (n-C14:1) => acyl carrier protein + 1,2-ditetradec-7-enoyl-sn-glycerol 3-phosphate | cytosol | 2.3.1.51 | OKI_RS06650 | -
CDP-diacylglycerol synthetase (n-C14:1) | CTP + H+ + 1,2-ditetradec-7-enoyl-sn-glycerol 3-phosphate => CDP-1,2-ditetradec-7-enoylglycerol + Diphosphate | cytosol | 2.7.7.41 | OKI_RS12425 | -
Phosphatidylglycerol synthase (n-C14:1) | CDP-1,2-ditetradec-7-enoylglycerol + Glycerol 3-phosphate => CMP + H+ + Phosphatidylglycerophosphate (ditetradec-7-enoyl, n-C14:1) | cytosol | 2.7.8.5 | OKI_RS18320 or OKI_RS15600 | -
glycerol-3-phosphate acyltransferase (C16:0) | Glycerol 3-phosphate + Palmitoyl-ACP (n-C16:0ACP) => 1-hexadecanoyl-sn-glycerol 3-phosphate + acyl carrier protein | cytosol | 2.3.1.15 | OKI_RS17050 and OKI_RS09645 | -
palmitoyl-1-acylglycerol-3-phosphate O-acyltransferase | 1-hexadecanoyl-sn-glycerol 3-phosphate + Palmitoyl-CoA (n-C16:0CoA) => CoA + 1,2-dihexadecanoyl-sn-glycerol 3-phosphate | cytosol | 2.3.1.51 | OKI_RS06650 | -
CDP-diacylglycerol synthetase (n-C16:0) | CTP + H+ + 1,2-dihexadecanoyl-sn-glycerol 3-phosphate => CDP-1,2-dihexadecanoylglycerol + Diphosphate | cytosol | 2.7.7.41 | OKI_RS12425 | -
Phosphatidylglycerol synthase (n-C16:0) | CDP-1,2-dihexadecanoylglycerol + Glycerol 3-phosphate => CMP + H+ + Phosphatidylglycerophosphate (dihexadecanoyl, n-C16:0) | cytosol | 2.7.8.5 | OKI_RS15600 or OKI_RS18320 | -
1-hexadecanoyl-sn-glycerol 3-phosphate O-acyltransferase (n-C16:0) | 1-hexadecanoyl-sn-glycerol 3-phosphate + Palmitoyl-ACP (n-C16:0ACP) => acyl carrier protein + 1,2-dihexadecanoyl-sn-glycerol 3-phosphate | cytosol | 2.3.1.51 | OKI_RS06650 | -
glycerol-3-phosphate acyltransferase (C16:1) | Glycerol 3-phosphate + cis-hexadec-9-enoyl-[acyl-carrier protein] (n-C16:1) => 1-hexadec-9-enoyl-sn-glycerol 3-phosphate + acyl carrier protein | cytosol | 2.3.1.15 | OKI_RS17050 and OKI_RS09645 | -
1-hexadec-7-enoyl-sn-glycerol 3-phosphate O-acyltransferase (n-C16:1) | 1-hexadec-9-enoyl-sn-glycerol 3-phosphate + cis-hexadec-9-enoyl-[acyl-carrier protein] (n-C16:1) => acyl carrier protein + 1,2-dihexadec-9-enoyl-sn-glycerol 3-phosphate | cytosol | 2.3.1.51 | OKI_RS06650 | -
CDP-diacylglycerol synthetase (n-C16:1) | CTP + H+ + 1,2-dihexadec-9-enoyl-sn-glycerol 3-phosphate => CDP-1,2-dihexadec-9-enoylglycerol + Diphosphate | cytosol | 2.7.7.41 | OKI_RS12425 | -
Phosphatidylglycerol synthase (n-C16:1) | CDP-1,2-dihexadec-9-enoylglycerol + Glycerol 3-phosphate => CMP + H+ + Phosphatidylglycerophosphate (dihexadec-9-enoyl, n-C16:1) | cytosol | 2.7.8.5 | OKI_RS15600 or OKI_RS18320 | -
glycerol-3-phosphate acyltransferase (C18:0) | Glycerol 3-phosphate + Octadecanoyl-ACP (n-C18:0ACP) => 1-octadecanoyl-sn-glycerol 3-phosphate + acyl carrier protein | cytosol | 2.3.1.15 | OKI_RS17050 and OKI_RS09645 | -
1-octadecanoyl-sn-glycerol 3-phosphate O-acyltransferase (n-C18:0) | 1-octadecanoyl-sn-glycerol 3-phosphate + Octadecanoyl-ACP (n-C18:0ACP) => acyl carrier protein + 1,2-dioctadecanoyl-sn-glycerol 3-phosphate | cytosol | 2.3.1.51 | OKI_RS06650 | -
glycerol-3-phosphate acyltransferase (C18:1) | Glycerol 3-phosphate + cis-octadec-11-enoyl-[acyl-carrier protein] (n-C18:1) => 1-octadec-11-enoyl-sn-glycerol 3-phosphate + acyl carrier protein | cytosol | 2.3.1.15 | OKI_RS17050 and OKI_RS09645 | -
1-octadec-7-enoyl-sn-glycerol 3-phosphate O-acyltransferase (n-C18:1) | 1-octadec-11-enoyl-sn-glycerol 3-phosphate + cis-octadec-11-enoyl-[acyl-carrier protein] (n-C18:1) => acyl carrier protein + 1,2-dioctadec-11-enoyl-sn-glycerol 3-phosphate | cytosol | 2.3.1.51 | OKI_RS06650 | -
CDP-diacylglycerol synthetase (n-C18:1) | CTP + H+ + 1,2-dioctadec-11-enoyl-sn-glycerol 3-phosphate => CDP-1,2-dioctadec-11-enoylglycerol + Diphosphate | cytosol | 2.7.7.41 | OKI_RS12425 | -
Phosphatidylglycerol synthase (n-C18:1) | CDP-1,2-dioctadec-11-enoylglycerol + Glycerol 3-phosphate => CMP + H+ + Phosphatidylglycerophosphate (dioctadec-11-enoyl, n-C18:1) | cytosol | 2.7.8.5 | OKI_RS18320 or OKI_RS15600 | -
anteisopentadecanoyl-glycerol-3-phosphate O-acyltransferase | fa4coa,Anteiso-C15:0 CoA Anteisopentadecanoyl-CoA + Glycerol 3-phosphate + H+ => 1-anteisopentadecanoyl-sn-glycerol 3-phosphate (12-methyl-tetradecanoyl, anteiso-C15) + CoA | cytosol | 2.3.1.15 | OKI_RS09645 and OKI_RS17050 | -
anteisopentadecanoyl-1-acylglycerol-3-phosphate O-acyltransferase | 1-anteisopentadecanoyl-sn-glycerol 3-phosphate (12-methyl-tetradecanoyl, anteiso-C15) + fa4coa,Anteiso-C15:0 CoA Anteisopentadecanoyl-CoA => CoA + H+ + 1,2-dianteisopentadecanoyl-sn-glycerol 3-phosphate (12-methyl-tetradecanoyl, anteiso-C15) | cytosol | 2.3.1.51 | OKI_RS06650 | -
anteisopentadecanoyl-phosphatidate cytidylyltransferase | CTP + H+ + 1,2-dianteisopentadecanoyl-sn-glycerol 3-phosphate (12-methyl-tetradecanoyl, anteiso-C15) => CDP-1,2-dianteisopentadecanoylglycerol (12-methyl-tetradecanoyl, anteiso-C15) + Diphosphate | cytosol | 2.7.7.41 | OKI_RS12425 | -
anteisopentadecanoyl-CDPdiacylglycerolsn-glycerol-3-phosphate 3-phosphatidyltransferase | CDP-1,2-dianteisopentadecanoylglycerol (12-methyl-tetradecanoyl, anteiso-C15) + Glycerol 3-phosphate => CMP + H+ + Phosphatidylglycerophosphate (12-methyl-tetradecanoyl, anteiso-C15) | cytosol | 2.7.8.5 | OKI_RS18320 or OKI_RS15600 | -
anteisoheptadecanoyl-glycerol-3-phosphate O-acyltransferase | fa12coa,Anteiso-C17:0 CoA Anteisoheptadecanoyl-CoA + Glycerol 3-phosphate => 1-anteisoheptadecanoyl-sn-glycerol 3-phosphate (14-methyl-hexadecanoyl, anteiso-C17) + CoA | cytosol | 2.3.1.15 | OKI_RS17050 and OKI_RS09645 | -
anteisoheptadecanoyl-1-acylglycerol-3-phosphate O-acyltransferase | 1-anteisoheptadecanoyl-sn-glycerol 3-phosphate (14-methyl-hexadecanoyl, anteiso-C17) + fa12coa,Anteiso-C17:0 CoA Anteisoheptadecanoyl-CoA => CoA + 1,2-dianteisoheptadecanoyl-sn-glycerol 3-phosphate (14-methyl-hexadecanoyl, anteiso-C17) | cytosol | 2.3.1.51 | OKI_RS06650 | -
anteisoheptadecanoyl-phosphatidate cytidylyltransferase | CTP + H+ + 1,2-dianteisoheptadecanoyl-sn-glycerol 3-phosphate (14-methyl-hexadecanoyl, anteiso-C17) => CDP-1,2-dianteisoheptadecanoylglycerol (14-methyl-hexadecanoyl, anteiso-C17) + Diphosphate | cytosol | 2.7.7.41 | OKI_RS12425 | -
anteisoheptadecanoyl-CDPdiacylglycerolsn-glycerol-3-phosphate 3-phosphatidyltransferase | CDP-1,2-dianteisoheptadecanoylglycerol (14-methyl-hexadecanoyl, anteiso-C17) + Glycerol 3-phosphate => CMP + H+ + Phosphatidylglycerophosphate (14-methyl-hexadecanoyl, anteiso-C17) | cytosol | 2.7.8.5 | OKI_RS18320 or OKI_RS15600 | -
anteisoheptadecanoyl-Phosphatidylglycerophosphate phosphohydrolase | H2O + Phosphatidylglycerophosphate (14-methyl-hexadecanoyl, anteiso-C17) => Phosphatidylglycerol (14-methyl-hexadecanoyl, anteiso-C17) + phosphate | cytosol | 3.1.3.27 | - | -
anteisoheptadecanoyl-CDPdiacylglycerol-serine O-phosphatidyltransferase | CDP-1,2-dianteisoheptadecanoylglycerol (14-methyl-hexadecanoyl, anteiso-C17) + L-serine => CMP + H+ + Phosphatidylserine (14-methyl-hexadecanoyl, anteiso-C17) | cytosol | 2.7.8.8 | - | -
anteisoheptadecanoyl-phosphatidylserine decarboxylase | H+ + Phosphatidylserine (14-methyl-hexadecanoyl, anteiso-C17) => CO2 + Phosphatidylethanolamine (14-methyl-hexadecanoyl, anteiso-C17) | cytosol | 4.1.1.65 | - | -
anteisoheptadecanoyl-phosphatidic acid phosphatase | H2O + 1,2-dianteisoheptadecanoyl-sn-glycerol 3-phosphate (14-methyl-hexadecanoyl, anteiso-C17) => 1,2-Dianteisoheptadecanoyl-sn-glycerol + phosphate | cytosol | 3.1.3.4 | - | -
anteisoheptadecanoyl-UDP-glucosyltransferase (monoglucosyl) | 1,2-Dianteisoheptadecanoyl-sn-glycerol + UDPglucose <=> H+ + Monoglucosyl-1,2 dianteisoheptadecanoylglycerol + UDP | cytosol | - | - | -
anteisoheptadecanoyl-UDP-glucosyltransferase (diglucosyl) | Monoglucosyl-1,2 dianteisoheptadecanoylglycerol + UDPglucose <=> Diglucosyl-1,2 dianteisoheptadecanoylglycerol + H+ + UDP | cytosol | - | - | -
anteisoheptadecanoyl-Diacylglycerol kinase | 1,2-Dianteisoheptadecanoyl-sn-glycerol + ATP => ADP + H+ + 1,2-dianteisoheptadecanoyl-sn-glycerol 3-phosphate (14-methyl-hexadecanoyl, anteiso-C17) | cytosol | 2.7.1.107 | OKI_RS13250 | -
isotetradecanoyl-glycerol-3-phosphate O-acyltransferase | Glycerol 3-phosphate + H+ + fa1coa,Iso-C14:0 CoA Isotetradecanoyl-CoA => 1-isotetradecanoyl-sn-glycerol 3-phosphate (12-methyl-tridecanoyl, iso-C14) + CoA | cytosol | 2.3.1.15 | OKI_RS17050 and OKI_RS09645 | -
isotetradecanoyl-1-acylglycerol-3-phosphate O-acyltransferase | 1-isotetradecanoyl-sn-glycerol 3-phosphate (12-methyl-tridecanoyl, iso-C14) + fa1coa,Iso-C14:0 CoA Isotetradecanoyl-CoA => CoA + H+ + 1,2-diisotetradecanoyl-sn-glycerol 3-phosphate (12-methyl-tridecanoyl, iso-C14) | cytosol | 2.3.1.51 | OKI_RS06650 | -
isotetradecanoyl-phosphatidate cytidylyltransferase | CTP + H+ + 1,2-diisotetradecanoyl-sn-glycerol 3-phosphate (12-methyl-tridecanoyl, iso-C14) => CDP-1,2-diisotetradecanoylglycerol (12-methyl-tridecanoyl, iso-C14) + Diphosphate | cytosol | 2.7.7.41 | OKI_RS12425 | -
isotetradecanoyl-CDPdiacylglycerolsn-glycerol-3-phosphate 3-phosphatidyltransferase | CDP-1,2-diisotetradecanoylglycerol (12-methyl-tridecanoyl, iso-C14) + Glycerol 3-phosphate => CMP + H+ + Phosphatidylglycerophosphate (12-methyltridecanoyl, iso-C14) | cytosol | 2.7.8.5 | OKI_RS15600 or OKI_RS18320 | -
isopentadecanoyl-glycerol-3-phosphate O-acyltransferase | Glycerol 3-phosphate + H+ + fa3coa,Iso-C15:0 CoA Isopentadecanoyl-CoA => 1-isopentadecanoyl-sn-glycerol 3-phosphate (13-methyl-tetradecanoyl, iso-C15) + CoA | cytosol | 2.3.1.15 | OKI_RS17050 and OKI_RS09645 | -
isopentadecanoyl-1-acylglycerol-3-phosphate O-acyltransferase | 1-isopentadecanoyl-sn-glycerol 3-phosphate (13-methyl-tetradecanoyl, iso-C15) + fa3coa,Iso-C15:0 CoA Isopentadecanoyl-CoA => CoA + H+ + 1,2-diisopentadecanoyl-sn-glycerol 3-phosphate (13-methyl-tetradecanoyl, iso-C15) | cytosol | 2.3.1.51 | OKI_RS06650 | -
isopentadecanoyl-phosphatidate cytidylyltransferase | CTP + H+ + 1,2-diisopentadecanoyl-sn-glycerol 3-phosphate (13-methyl-tetradecanoyl, iso-C15) => CDP-1,2-diisopentadecanoylglycerol (13-methyl-tetradecanoyl, iso-C15) + Diphosphate | cytosol | 2.7.7.41 | OKI_RS12425 | -
isopentadecanoyl-CDPdiacylglycerolsn-glycerol-3-phosphate 3-phosphatidyltransferase | CDP-1,2-diisopentadecanoylglycerol (13-methyl-tetradecanoyl, iso-C15) + Glycerol 3-phosphate => CMP + H+ + Phosphatidylglycerophosphate (13-methyltetradecanoyl, iso-C15) | cytosol | 2.7.8.5 | OKI_RS18320 or OKI_RS15600 | -
isohexadecanoyl-glycerol-3-phosphate O-acyltransferase | Glycerol 3-phosphate + H+ + fa6coa,Iso-C16:0 CoA Isohexadecanoyl-CoA => 1-isohexadecanoyl-sn-glycerol 3-phosphate (14-methyl-pentadecanoyl, iso-C16) + CoA | cytosol | 2.3.1.15 | OKI_RS09645 and OKI_RS17050 | -
isohexadecanoyl-1-acylglycerol-3-phosphate O-acyltransferase | 1-isohexadecanoyl-sn-glycerol 3-phosphate (14-methyl-pentadecanoyl, iso-C16) + fa6coa,Iso-C16:0 CoA Isohexadecanoyl-CoA => CoA + H+ + 1,2-diisohexadecanoyl-sn-glycerol 3-phosphate (14-methyl-pentadecanoyl, iso-C16) | cytosol | 2.3.1.51 | OKI_RS06650 | -
isohexadecanoyl-phosphatidate cytidylyltransferase | CTP + H+ + 1,2-diisohexadecanoyl-sn-glycerol 3-phosphate (14-methyl-pentadecanoyl, iso-C16) => CDP-1,2-diisohexadecanoylglycerol (14-methyl-pentadecanoyl, iso-C16) + Diphosphate | cytosol | 2.7.7.41 | OKI_RS12425 | -
isohexadecanoyl-CDPdiacylglycerolsn-glycerol-3-phosphate 3-phosphatidyltransferase | CDP-1,2-diisohexadecanoylglycerol (14-methyl-pentadecanoyl, iso-C16) + Glycerol 3-phosphate => CMP + H+ + Phosphatidylglycerophosphate (14-methylpentadecanoyl, iso-C16) | cytosol | 2.7.8.5 | OKI_RS18320 or OKI_RS15600 | -
isoheptadecanoyl-glycerol-3-phosphate O-acyltransferase | Glycerol 3-phosphate + fa11coa, Iso-C17:0 CoA Isoheptadecanoyl-CoA => 1-isoheptadecanoyl-sn-glycerol 3-phosphate (15-methyl-hexadecanoyl, iso-C17) + CoA | cytosol | 2.3.1.15 | OKI_RS17050 and OKI_RS09645 | -
isoheptadecanoyl-1-acylglycerol-3-phosphate O-acyltransferase | 1-isoheptadecanoyl-sn-glycerol 3-phosphate (15-methyl-hexadecanoyl, iso-C17) + fa11coa, Iso-C17:0 CoA Isoheptadecanoyl-CoA => CoA + 1,2-diisoheptadecanoyl-sn-glycerol 3-phosphate (15-methyl-hexadecanoyl, iso-C17) | cytosol | 2.3.1.51 | OKI_RS06650 | -
isoheptadecanoyl-phosphatidate cytidylyltransferase | CTP + H+ + 1,2-diisoheptadecanoyl-sn-glycerol 3-phosphate (15-methyl-hexadecanoyl, iso-C17) => CDP-1,2-diisoheptadecanoylglycerol (15-methyl-hexadecanoyl, iso-C17) + Diphosphate | cytosol | 2.7.7.41 | OKI_RS12425 | -
isoheptadecanoyl-CDPdiacylglycerolsn-glycerol-3-phosphate 3-phosphatidyltransferase | CDP-1,2-diisoheptadecanoylglycerol (15-methyl-hexadecanoyl, iso-C17) + Glycerol 3-phosphate => CMP + H+ + Phosphatidylglycerophosphate (15-methyl-hexadecanoyl, iso-C17) | cytosol | 2.7.8.5 | OKI_RS18320 or OKI_RS15600 | -
isoheptadecanoyl-Phosphatidylglycerophosphate phosphohydrolase | H2O + Phosphatidylglycerophosphate (15-methyl-hexadecanoyl, iso-C17) => Phosphatidylglycerol (15-methyl-hexadecanoyl, iso-C17) + phosphate | cytosol | 3.1.3.27 | - | -
isoheptadecanoyl-CDPdiacylglycerol-serine O-phosphatidyltransferase | CDP-1,2-diisoheptadecanoylglycerol (15-methyl-hexadecanoyl, iso-C17) + L-serine => CMP + H+ + Phosphatidylserine (15-methyl-hexadecanoyl, iso-C17) | cytosol | 2.7.8.8 | - | -
isoheptadecanoyl-phosphatidylserine decarboxylase | H+ + Phosphatidylserine (15-methyl-hexadecanoyl, iso-C17) => CO2 + Phosphatidylethanolamine (15-methyl-hexadecanoyl, iso-C17) | cytosol | 4.1.1.65 | - | -
isoheptadecanoyl-phosphatidic acid phosphatase | H2O + 1,2-diisoheptadecanoyl-sn-glycerol 3-phosphate (15-methyl-hexadecanoyl, iso-C17) => 1,2-Diisoheptadecanoyl-sn-glycerol + phosphate | cytosol | 3.1.3.4 | - | -
isoheptadecanoyl-Diacylglycerol kinase | 1,2-Diisoheptadecanoyl-sn-glycerol + ATP => ADP + H+ + 1,2-diisoheptadecanoyl-sn-glycerol 3-phosphate (15-methyl-hexadecanoyl, iso-C17) | cytosol | 2.7.1.107 | OKI_RS13250 | -
glycerol-3-phosphate cytidylyltransferase | CTP + Glycerol 3-phosphate + H+ => CDPglycerol + Diphosphate | cytosol | 2.7.7.39 | - | -
Glycerol-3-Phosphate Dehydrogenase (NAD) | Glycerol 3-phosphate + NAD+ <=> Dihydroxyacetone phosphate + H+ + NADH | cytosol | 1.1.1.94 | OKI_RS13415 or OKI_RS07600 | -
glycerol-3-phosphate dehydrogenase (NADP) | Glycerol 3-phosphate + NADP+ => Dihydroxyacetone phosphate + H+ + NADPH | cytosol | 1.1.1.94 | OKI_RS13415 or OKI_RS07600 | -
glycerol 3 phosphate oxidase | Glycerol 3-phosphate + O2 => Dihydroxyacetone phosphate + Hydrogen peroxide | cytosol | 1.1.3.21 | OKI_RS15615 | -
Phosphatidylserine syntase (n-C18:0) | CDP-1,2-dioctadecanoylglycerol + L-serine => CMP + H+ + phosphatidylserine (dioctadecanoyl, n-C18:0) | cytosol | 2.7.8.8 | - | -
Phosphatidylserine decarboxylase (n-C18:0) | H+ + phosphatidylserine (dioctadecanoyl, n-C18:0) => CO2 + phosphatidylethanolamine (dioctadecanoyl, n-C18:0) | cytosol | 4.1.1.65 | - | -
apolipoprotein N acyl transferase | Acetyl-CoA + H2O + 2,3,4,5-Tetrahydrodipicolinate <=> N Acetyl L 2 amino 6 oxopimelate + CoA | cytosol | 2.3.1.- | 1138921.3.1783.peg | -
diacylglycerol kinase (n-C12:0) | 1,2-Diacyl-sn-glycerol (didodecanoyl, n-C12:0) + ATP => ADP + H+ + 1,2-didodecanoyl-sn-glycerol 3-phosphate | cytosol | 2.7.1.107 | OKI_RS13250 | -
diacylglycerol kinase (n-C14:0) | 1,2-Diacyl-sn-glycerol (ditetradecanoyl, n-C14:0) + ATP => ADP + H+ + 1,2-ditetradecanoyl-sn-glycerol 3-phosphate | cytosol | 2.7.1.107 | OKI_RS13250 | -
diacylglycerol kinase (n-C14:1) | 1,2-Diacyl-sn-glycerol (ditetradec-7-enoyl, n-C14:1) + ATP => ADP + H+ + 1,2-ditetradec-7-enoyl-sn-glycerol 3-phosphate | cytosol | 2.7.1.107 | OKI_RS13250 | -
diacylglycerol kinase (n-C16:0) | 1,2-Diacyl-sn-glycerol (dihexadecanoyl, n-C16:0) + ATP => ADP + H+ + 1,2-dihexadecanoyl-sn-glycerol 3-phosphate | cytosol | 2.7.1.107 | OKI_RS13250 | -
diacylglycerol kinase (n-C16:1) | 1,2-Diacyl-sn-glycerol (dihexadec-9-enoyl, n-C16:1) + ATP => ADP + H+ + 1,2-dihexadec-9-enoyl-sn-glycerol 3-phosphate | cytosol | 2.7.1.107 | OKI_RS13250 | -
diacylglycerol kinase (n-C18:0) | 1,2-Diacyl-sn-glycerol (dioctadecanoyl, n-C18:0) + ATP => ADP + H+ + 1,2-dioctadecanoyl-sn-glycerol 3-phosphate | cytosol | 2.7.1.107 | OKI_RS13250 | -
diacylglycerol kinase (n-C18:1) | 1,2-Diacyl-sn-glycerol (dioctadec-11-enoyl, n-C18:1) + ATP => ADP + H+ + 1,2-dioctadec-11-enoyl-sn-glycerol 3-phosphate | cytosol | 2.7.1.107 | OKI_RS13250 | -
Glycerophosphodiester Phosphodiesterase (Glycerophosphocholine) | sn-Glycero-3-phosphocholine + H2O => Choline + Glycerol 3-phosphate + H+ | cytosol | 3.1.4.2, 3.1.4.46 | OKI_RS12650 or OKI_RS07910 | -
Glycerophosphodiester phosphodiesterase (Glycerophosphoethanolamine) | sn-Glycero-3-phosphoethanolamine + H2O => Ethanolamine + Glycerol 3-phosphate + H+ | cytosol | 3.1.4.46 | OKI_RS12650 or OKI_RS07910 | -
Glycerophosphodiester phosphodiesterase (Glycerophosphoglycerol) | Glycerophosphoglycerol + H2O => Glycerol 3-phosphate + Glycerol + H+ | cytosol | 3.1.4.46 | OKI_RS12650 or OKI_RS07910 | -
anteisopentadecanoyl-Diacylglycerol kinase | 1,2-Dianteisopentadecanoyl-sn-glycerol + ATP => ADP + H+ + 1,2-dianteisopentadecanoyl-sn-glycerol 3-phosphate (12-methyl-tetradecanoyl, anteiso-C15) | cytosol | 2.7.1.107 | OKI_RS13250 | -
isohexadecanoyl-Diacylglycerol kinase | 1,2-Diisohexadecanoyl-sn-glycerol + ATP => ADP + H+ + 1,2-diisohexadecanoyl-sn-glycerol 3-phosphate (14-methyl-pentadecanoyl, iso-C16) | cytosol | 2.7.1.107 | OKI_RS13250 | -
isopentadecanoyl-Diacylglycerol kinase | 1,2-Diisopentadecanoyl-sn-glycerol + ATP => ADP + H+ + 1,2-diisopentadecanoyl-sn-glycerol 3-phosphate (13-methyl-tetradecanoyl, iso-C15) | cytosol | 2.7.1.107 | OKI_RS13250 | -
isotetradecanoyl-Diacylglycerol kinase | 1,2-Diisotetradecanoyl-sn-glycerol + ATP => ADP + H+ + 1,2-diisotetradecanoyl-sn-glycerol 3-phosphate (12-methyl-tridecanoyl, iso-C14) | cytosol | 2.7.1.107 | OKI_RS13250 | -

Genes: OKI_RS08845, OKI_RS06650, 1138921.3.1783.peg, OKI_RS09290, OKI_RS13485, OKI_RS13250, OKI_RS12425, OKI_RS17050, OKI_RS09645, OKI_RS13415, OKI_RS07600, OKI_RS15615, OKI_RS15620, OKI_RS12650, OKI_RS07910, OKI_RS18320, OKI_RS15600

Subsystem: Glycerophospholipid metabolism